One subsystem of BOM_ss5_draft (dr-richard-barker/Myco_tissue_RNAseq), a genome-scale metabolic model of an organism or community that the file does not name: 3 reactions and 3 genes.
The model file names no subsystems; reactions are grouped by the subsystem or pathway that their identifiers have in BiGG, VMH, KEGG or MetaCyc, so a group may be only a fragment of its pathway.

1. rxn07575, EC 1.3.1.-, 1.3.1.38, 1.3.1.93
   (2E)-Octadecenoyl-CoA + NADPH + H+ <=> NADP + strcoa  (cytosol)
   Genes: KAN1685305.1

2. rxn07724, EC 1.3.3.6
   (2E,6Z,9Z,12Z,15Z,18Z,21Z)-Tetracosahepta-2,6,9,12,15,18,21-enoyl- CoA + FADH2 => (6Z,9Z,12Z,15Z,18Z,21Z)-Tetracosahexaenoyl-CoA + FAD  (cytosol)
   Genes: KAN1688505.1 or KAN1690386.1

3. rxn07740, EC 1.3.3.6
   (2E,6Z,9Z,12Z,15Z,18Z)-Tetracosahexa-2,6,9,12,15,18-enoyl-CoA + FADH2 => (6Z,9Z,12Z,15Z,18Z)-Tetracosapentaenoyl-CoA + FAD  (cytosol)
   Genes: KAN1688505.1 or KAN1690386.1

Subsystem: Biosynthesis of unsaturated fatty acids